filtered-Reactions.tbl (DriesClose/Validation-PaRMMoSaHN): glycogen biosynthesis I (from ADP-D-Glucose)
Organism: an organism or community that the file does not name
5 reactions and 3 genes.

- ATP + Glucose-1-phosphate <-> PPi + ADPglucose in the cytosol. ATP:alpha-D-glucose-1-phosphate adenylyltransferase (EC 2.7.7.27), encoded by EABAIN_03825.
- ADPglucose + glycogen(n-1) -> ADP + Glycogen in the cytosol. glycogen synthase (ADPGlc) (EC 2.4.1.21), encoded by EABAIN_03835.
- Amylose <-> Glycogen in the cytosol. 1,4-alpha-glucan branching enzyme (EC 2.4.1.18), encoded by EABAIN_00615.
- branching glycogen -> Glycogen in the cytosol. 1,4-alpha-glucan branching enzyme (glycogen -> bglycogen) (EC 2.4.1.18), encoded by EABAIN_00615.
- H2O + 4 ATP + 4 Glucose-1-phosphate -> 4 PPi + 4 ADP + glycogen(n-1) in the cytosol. rxn90051_c0 (EC 2.4.1.21), encoded by EABAIN_03835.